# Biosynthesis of secondary metabolites - Myxococcus fulvus (part 3 of 3)
KEGG pathway mfb01110
Organism: Myxococcus fulvus (Prokaryotes > Bacteria > Myxococcota > Myxococcus)
The steps and any description are KEGG's general ones. This genome's genes are matched to them by orthology.

[Further reactions]
* sn-Glycerol 3-phosphate <=> 1-Acyl-sn-glycerol 3-phosphate. Acyl phosphate + sn-Glycerol 3-phosphate <=> 1-Acyl-sn-glycerol 3-phosphate + Orthophosphate (R12241, EC 2.3.1.275). Catalysed by acyl phosphate:glycerol-3-phosphate acyltransferase: MFUL124B02_08160.
* D-Ribulose 5-phosphate <=> D-Xylulose 5-phosphate (R01529, EC 5.1.3.1). Catalysed by ribulose-phosphate 3-epimerase: MFUL124B02_36505.
* 3-Methoxy-4-hydroxy-5-polyprenylbenzoate <=> 2-Polyprenyl-6-methoxyphenol. 3-Methoxy-4-hydroxy-5-polyprenylbenzoate <=> 2-Polyprenyl-6-methoxyphenol + CO2 (R08772, EC 4.1.1.130). Catalysed by 4-hydroxy-3-methoxy-5-polyprenylbenzoate decarboxylase: MFUL124B02_06530, MFUL124B02_11050.
* 2-Polyprenyl-6-methoxy-1,4-benzoquinone <=> 2-Polyprenyl-3-methyl-6-methoxy-1,4-benzoquinone. 2-Polyprenyl-6-methoxy-1,4-benzoquinone + S-Adenosyl-L-methionine <=> 2-Polyprenyl-3-methyl-6-methoxy-1,4-benzoquinone + S-Adenosyl-L-homocysteine (R08774). Catalysed by demethylmenaquinone methyltransferase / 2-methoxy-6-polyprenyl-1,4-benzoquinol methylase: MFUL124B02_23790.
* D-Fructose 6-phosphate <=> D-Fructose 1,6-bisphosphate. ATP + D-Fructose 6-phosphate <=> ADP + D-Fructose 1,6-bisphosphate (R00756, EC 2.7.1.11). Catalysed by 6-phosphofructokinase 2: MFUL124B02_15125; ATP-dependent phosphofructokinase / diphosphate-dependent phosphofructokinase: MFUL124B02_20980, MFUL124B02_36950.
* D-Fructose 1,6-bisphosphate <=> Glycerone phosphate + D-Glyceraldehyde 3-phosphate (R01068, EC 4.1.2.13). Catalysed by fructose-bisphosphate aldolase, class II: MFUL124B02_00180.
* D-Glyceraldehyde 3-phosphate <=> Glycerone phosphate (R01015, EC 5.3.1.1). Catalysed by triosephosphate isomerase (TIM): tpiA (MFUL124B02_17620).
* D-Glyceraldehyde 3-phosphate <=> 3-Phospho-D-glyceroyl phosphate. D-Glyceraldehyde 3-phosphate + Orthophosphate + NAD+ <=> 3-Phospho-D-glyceroyl phosphate + NADH + H+ (R01061, EC 1.2.1.12). Catalysed by glyceraldehyde 3-phosphate dehydrogenase (phosphorylating): gapA (MFUL124B02_10505), gapA (MFUL124B02_17605).
* D-Glyceraldehyde 3-phosphate + D-Fructose 6-phosphate <=> D-Erythrose 4-phosphate + D-Xylulose 5-phosphate. D-Fructose 6-phosphate + D-Glyceraldehyde 3-phosphate <=> D-Erythrose 4-phosphate + D-Xylulose 5-phosphate (R01067, EC 2.2.1.1). Catalysed by transketolase: MFUL124B02_07600, MFUL124B02_07605, MFUL124B02_36000, MFUL124B02_42545.
* D-Glyceraldehyde 3-phosphate + Sedoheptulose 7-phosphate <=> D-Xylulose 5-phosphate + D-Ribose 5-phosphate. Sedoheptulose 7-phosphate + D-Glyceraldehyde 3-phosphate <=> D-Ribose 5-phosphate + D-Xylulose 5-phosphate (R01641, EC 2.2.1.1). Catalysed by transketolase: MFUL124B02_07600, MFUL124B02_07605, MFUL124B02_36000, MFUL124B02_42545.
* D-Ribose 5-phosphate <=> 5-Phospho-alpha-D-ribose 1-diphosphate. ATP + D-Ribose 5-phosphate <=> AMP + 5-Phospho-alpha-D-ribose 1-diphosphate (R01049, EC 2.7.6.1). Catalysed by ribose-phosphate pyrophosphokinase: MFUL124B02_30345, MFUL124B02_41265.
* D-Ribose 5-phosphate <=> D-Ribulose 5-phosphate (R01056, EC 5.3.1.6). Catalysed by ribose 5-phosphate isomerase A: MFUL124B02_32110; ribose 5-phosphate isomerase B: MFUL124B02_28670.
* D-Glyceraldehyde 3-phosphate + Sedoheptulose 7-phosphate <=> D-Erythrose 4-phosphate + D-Fructose 6-phosphate. Sedoheptulose 7-phosphate + D-Glyceraldehyde 3-phosphate <=> D-Erythrose 4-phosphate + D-Fructose 6-phosphate (R08575, EC 2.2.1.2). Catalysed by transaldolase: MFUL124B02_34470, MFUL124B02_35995.
* D-Fructose 6-phosphate <=> D-Fructose 1,6-bisphosphate. Diphosphate + D-Fructose 6-phosphate <=> Orthophosphate + D-Fructose 1,6-bisphosphate (R00764, EC 2.7.1.90). Catalysed by ATP-dependent phosphofructokinase / diphosphate-dependent phosphofructokinase: MFUL124B02_20980, MFUL124B02_36950.
* L-2-Aminoadipate <=> 2-Oxoadipate. L-2-Aminoadipate + 2-Oxoglutarate <=> 2-Oxoadipate + L-Glutamate (R01939, EC 2.6.1.39). Catalysed by 2-aminoadipate transaminase: MFUL124B02_01235, MFUL124B02_24110.
* 2-Oxoadipate <=> Glutaryl-CoA. 2-Oxoadipate + CoA + NAD+ <=> Glutaryl-CoA + CO2 + NADH + H+ (R01933, EC 1.2.1.-). Catalysed by dihydrolipoyl dehydrogenase: MFUL124B02_25995; 2-oxoglutarate dehydrogenase E2 component (dihydrolipoamide succinyltransferase): MFUL124B02_34920.
* Glutaryl-CoA <=> Crotonoyl-CoA. Glutaryl-CoA + Electron-transferring flavoprotein <=> Crotonoyl-CoA + Reduced electron-transferring flavoprotein + CO2 (R02488, EC 1.3.8.6). Catalysed by glutaryl-CoA dehydrogenase: MFUL124B02_07945.
* Cephalosporin C <=> (7R)-7-(5-Carboxy-5-oxopentanoyl)aminocephalosporinate. Cephalosporin C + H2O + Oxygen <=> (7R)-7-(5-Carboxy-5-oxopentanoyl)aminocephalosporinate + Ammonia + Hydrogen peroxide (R07400, EC 1.4.3.3). Catalysed by D-amino-acid oxidase: MFUL124B02_19575.
* Indole <=> L-Tryptophan. L-Serine + Indole <=> L-Tryptophan + H2O (R00674, EC 4.2.1.20). Catalysed by tryptophan synthase alpha chain: MFUL124B02_35070; tryptophan synthase beta chain: MFUL124B02_35065.
* S-Adenosyl-L-methionine <=> S-Adenosylmethioninamine. S-Adenosyl-L-methionine + H+ <=> S-Adenosylmethioninamine + CO2 (R00178, EC 4.1.1.50). Catalysed by S-adenosylmethionine decarboxylase: MFUL124B02_06870.
* L-Arginine <=> Urea + L-Ornithine. L-Arginine + H2O <=> L-Ornithine + Urea (R00551, EC 3.5.3.1). Catalysed by arginase: MFUL124B02_14520.
* L-Arginine <=> Agmatine. L-Arginine <=> Agmatine + CO2 (R00566, EC 4.1.1.19). Catalysed by arginine decarboxylase: MFUL124B02_17165.
* Propanoyl-CoA <=> (S)-Methylmalonyl-CoA. ATP + Propanoyl-CoA + HCO3- <=> ADP + Orthophosphate + (S)-Methylmalonyl-CoA (R01859, EC 6.4.1.3). Catalysed by propionyl-CoA carboxylase beta subunit: MFUL124B02_06525.
* Prephenate <=> 3-(4-Hydroxyphenyl)pyruvate. Prephenate + NAD+ <=> 3-(4-Hydroxyphenyl)pyruvate + CO2 + NADH + H+ (R01728, EC 1.3.1.12). Catalysed by prephenate dehydrogenase: MFUL124B02_33945.
* Isocitrate <=> 2-Oxoglutarate. Isocitrate + NAD+ <=> 2-Oxoglutarate + CO2 + NADH + H+ (R00709, EC 1.1.1.41). Catalysed by isocitrate dehydrogenase (NAD+): MFUL124B02_36695.
* Isocitrate <=> Oxalosuccinate. Isocitrate + NADP+ <=> Oxalosuccinate + NADPH + H+ (R01899, EC 1.1.1.42). Catalysed by isocitrate dehydrogenase: MFUL124B02_23715.
* Oxalosuccinate <=> 2-Oxoglutarate. Oxalosuccinate <=> 2-Oxoglutarate + CO2 (R00268, EC 1.1.1.42). Catalysed by isocitrate dehydrogenase: MFUL124B02_23715.
* (S)-Malate <=> Fumarate. (S)-Malate <=> Fumarate + H2O (R01082, EC 4.2.1.2). Catalysed by fumarate hydratase, class I: MFUL124B02_19920; fumarate hydratase, class II: fumC (MFUL124B02_37245).
* D-Glucose 1-phosphate <=> alpha-D-Glucose 6-phosphate (R00959, EC 5.4.2.2). Catalysed by phosphoglucomutase: MFUL124B02_29300; phosphomannomutase / phosphoglucomutase: MFUL124B02_37720.
* alpha-D-Glucose 6-phosphate <=> beta-D-Glucose 6-phosphate (R02739, EC 5.3.1.9). Catalysed by glucose-6-phosphate isomerase: pgi (MFUL124B02_39815).
* beta-D-Glucose 6-phosphate <=> D-Glucono-1,5-lactone 6-phosphate. beta-D-Glucose 6-phosphate + NADP+ <=> D-Glucono-1,5-lactone 6-phosphate + NADPH + H+ (R02736, EC 1.1.1.363, 1.1.1.49). Catalysed by glucose-6-phosphate 1-dehydrogenase: MFUL124B02_05585.
* D-Glucono-1,5-lactone 6-phosphate <=> 6-Phospho-D-gluconate. D-Glucono-1,5-lactone 6-phosphate + H2O <=> 6-Phospho-D-gluconate (R02035, EC 3.1.1.31). Catalysed by 6-phosphogluconolactonase: MFUL124B02_05580.
* 6-Phospho-D-gluconate <=> D-Ribulose 5-phosphate. 6-Phospho-D-gluconate + NADP+ <=> D-Ribulose 5-phosphate + CO2 + NADPH + H+ (R01528, EC 1.1.1.44). Catalysed by 6-phosphogluconate dehydrogenase: MFUL124B02_05575.
* 6-Phospho-D-gluconate <=> D-Ribulose 5-phosphate. 6-Phospho-D-gluconate + NAD+ <=> D-Ribulose 5-phosphate + CO2 + NADH + H+ (R10221, EC 1.1.1.343). Catalysed by 6-phosphogluconate dehydrogenase: MFUL124B02_05575.
* beta-D-Glucose 6-phosphate <=> D-Glucono-1,5-lactone 6-phosphate. beta-D-Glucose 6-phosphate + NAD+ <=> D-Glucono-1,5-lactone 6-phosphate + NADH + H+ (R10907, EC 1.1.1.363). Catalysed by glucose-6-phosphate 1-dehydrogenase: MFUL124B02_05585.
* alpha-D-Glucose 6-phosphate <=> beta-D-Fructose 6-phosphate (R02740, EC 5.3.1.9). Catalysed by glucose-6-phosphate isomerase: pgi.
* alpha-D-Glucose 6-phosphate <=> D-Fructose 6-phosphate (R13199, EC 5.3.1.9). Catalysed by glucose-6-phosphate isomerase: pgi.
* D-Glucose 1-phosphate <=> D-Glucose 6-phosphate (R08639, EC 5.4.2.2). Catalysed by phosphoglucomutase: MFUL124B02_29300; phosphomannomutase / phosphoglucomutase: MFUL124B02_37720.
* D-Glucose 6-phosphate <=> D-Glucose. ATP + D-Glucose <=> ADP + D-Glucose 6-phosphate (R00299, EC 2.7.1.2). Catalysed by glucokinase: MFUL124B02_06115, MFUL124B02_37710.
* D-Gluconic acid <=> 6-Phospho-D-gluconate. ATP + D-Gluconic acid <=> ADP + 6-Phospho-D-gluconate (R01737, EC 2.7.1.12). Catalysed by gluconokinase: MFUL124B02_03500.
* D-Glucose 6-phosphate <=> D-Fructose 6-phosphate (R00771, EC 5.3.1.9). Catalysed by glucose-6-phosphate isomerase: pgi.
* D-Glucose 6-phosphate <=> 1D-myo-Inositol 3-phosphate (R07324, EC 5.5.1.4). Catalysed by myo-inositol-1-phosphate synthase: MFUL124B02_02705, MFUL124B02_11550.
* 1D-myo-Inositol 3-phosphate <=> myo-Inositol. 1D-myo-Inositol 3-phosphate + H2O <=> myo-Inositol + Orthophosphate (R01187, EC 3.1.3.25). Catalysed by myo-inositol-1(or 4)-monophosphatase: MFUL124B02_11900.
* 1D-myo-Inositol 3-phosphate <=> myo-Inositol. ATP + myo-Inositol <=> ADP + 1D-myo-Inositol 3-phosphate (R07279, EC 2.7.1.64). Catalysed by 1D-myo-inositol 3-kinase: MFUL124B02_04225.
* Starch <=> D-Glucose 1-phosphate. Starch + Orthophosphate <=> Amylose + D-Glucose 1-phosphate (R02111, EC 2.4.1.1). Catalysed by glycogen phosphorylase: MFUL124B02_33880; 4-alpha-glucanotransferase: MFUL124B02_02965, MFUL124B02_37445.
* Starch <=> Maltose + Dextrin. Starch <=> Dextrin + Maltose (R02112, EC 3.2.1.1). Catalysed by maltose alpha-D-glucosyltransferase / alpha-amylase: MFUL124B02_13840, MFUL124B02_22870.
* Maltodextrin <=> Maltose. Maltodextrin + H2O <=> Maltose (R11262, EC 3.2.1.1). Catalysed by maltose alpha-D-glucosyltransferase / alpha-amylase: MFUL124B02_13840, MFUL124B02_22870.
* 3,4-Dihydroanhydrorhodovibrin <=> 3',4'-Dihydrorhodovibrin. 3,4-Dihydroanhydrorhodovibrin + H2O <=> 3',4'-Dihydrorhodovibrin (R07528, EC 4.2.1.131). Catalysed by carotenoid 1,2-hydratase: MFUL124B02_05140.
* L-Homoserine <=> O-Succinyl-L-homoserine. Succinyl-CoA + L-Homoserine <=> CoA + O-Succinyl-L-homoserine (R01777, EC 2.3.1.46). Catalysed by homoserine O-acetyltransferase/O-succinyltransferase: MFUL124B02_34335.
* O-Succinyl-L-homoserine <=> Succinate + L-Cystathionine. O-Succinyl-L-homoserine + L-Cysteine <=> L-Cystathionine + Succinate (R03260, EC 2.5.1.48). Catalysed by cystathionine gamma-synthase: MFUL124B02_05695, MFUL124B02_12125.
* Succinate <=> Succinyl-CoA. ATP + Succinate + CoA <=> ADP + Orthophosphate + Succinyl-CoA (R00405, EC 6.2.1.5). Catalysed by succinyl-CoA synthetase alpha subunit: MFUL124B02_23690; succinyl-CoA synthetase beta subunit: sucC (MFUL124B02_23695).
* Succinate <=> Fumarate. Quinone + Succinate <=> Hydroquinone + Fumarate (R02164, EC 1.3.5.1). Catalysed by succinate dehydrogenase flavoprotein subunit: sdhA (MFUL124B02_23705); succinate dehydrogenase iron-sulfur subunit: sdhB (MFUL124B02_23700); succinate dehydrogenase cytochrome b subunit: MFUL124B02_06275.
* L-Threonine <=> Glycine. L-Threonine <=> Glycine + Acetaldehyde (R00751, EC 4.1.2.48). Catalysed by threonine aldolase: MFUL124B02_08035.
* L-Threonine <=> 2-Oxobutanoate. L-Threonine <=> 2-Oxobutanoate + Ammonia (R00996, EC 4.3.1.19). Catalysed by threonine dehydratase: MFUL124B02_34150.
* Chlorobactene <=> Hydroxychlorobactene. Chlorobactene + H2O <=> Hydroxychlorobactene (R07543, EC 4.2.1.131). Catalysed by carotenoid 1,2-hydratase: MFUL124B02_05140.
* (3R,2'S)-Myxol 2'-alpha-L-fucoside <=> (3S,2'S)-4-Ketomyxol 2'-alpha-L-fucoside. (3R,2'S)-Myxol 2'-alpha-L-fucoside + 2 Reduced acceptor + 2 Oxygen <=> (3S,2'S)-4-Ketomyxol 2'-alpha-L-fucoside + 2 Acceptor + 3 H2O (R07557, EC 1.14.99.64). Catalysed by beta-carotene/zeaxanthin 4-ketolase: MFUL124B02_35020.
* beta-Citronellol <=> (R)-(+)-Citronellal. beta-Citronellol + NAD+ <=> (R)-(+)-Citronellal + NADH + H+ (R10125, EC 1.1.1.-). Catalysed by citronellol/citronellal dehydrogenase: MFUL124B02_00470; citronellol/citronellal dehydrogenase: MFUL124B02_27350, MFUL124B02_42250.
* Links 3'-Hydroxyechinenone and Phoenicoxanthin. 3'-Hydroxyechinenone + 2 Reduced acceptor + 2 Oxygen <=> Phoenicoxanthin + 2 Acceptor + 3 H2O (R07566, EC 1.14.99.64). Catalysed by beta-carotene/zeaxanthin 4-ketolase: MFUL124B02_35020.
* Adonixanthin <=> Astaxanthin. Adonixanthin + 2 Reduced acceptor + 2 Oxygen <=> Astaxanthin + 2 Acceptor + 3 H2O (R07573, EC 1.14.99.64). Catalysed by beta-carotene/zeaxanthin 4-ketolase: MFUL124B02_35020.
* 3-Hydroxyechinenone <=> Phoenicoxanthin. 3-Hydroxyechinenone + 2 Reduced acceptor + 2 Oxygen <=> Phoenicoxanthin + 2 Acceptor + 3 H2O (R07567, EC 1.14.99.63). Catalysed by beta-carotene/zeaxanthin 4-ketolase: MFUL124B02_35020.
* Zeaxanthin <=> Adonixanthin. Zeaxanthin + 2 Reduced acceptor + 2 Oxygen <=> Adonixanthin + 2 Acceptor + 3 H2O (R07571, EC 1.14.99.64). Catalysed by beta-carotene/zeaxanthin 4-ketolase: MFUL124B02_35020.
* Zeaxanthin <=> Zeaxanthin diglucoside. Zeaxanthin + 2 UDP-glucose <=> Zeaxanthin diglucoside + 2 UDP (R07574, EC 2.4.1.276). Catalysed by zeaxanthin glucosyltransferase: MFUL124B02_01745.
* Links beta-Cryptoxanthin and 3'-Hydroxyechinenone. beta-Cryptoxanthin + 2 Reduced acceptor + 2 Oxygen <=> 3'-Hydroxyechinenone + 2 Acceptor + 3 H2O (R07564, EC 1.14.99.63). Catalysed by beta-carotene/zeaxanthin 4-ketolase: MFUL124B02_35020.
* beta-Cryptoxanthin <=> 3-Hydroxyechinenone. beta-Cryptoxanthin + 2 Reduced acceptor + 2 Oxygen <=> 3-Hydroxyechinenone + 2 Acceptor + 3 H2O (R07565, EC 1.14.99.64). Catalysed by beta-carotene/zeaxanthin 4-ketolase: MFUL124B02_35020.
* Penicillin <=> Penicilloic acid. Penicillin + H2O <=> Penicilloic acid (R06363, EC 3.5.2.6). Catalysed by beta-lactamase class A: MFUL124B02_17960.
* Fe-coproporphyrin III <=> Coproporphyrin III. Fe-coproporphyrin III + 2 H+ <=> Coproporphyrin III + Fe2+ (R11329, EC 4.99.1.9). Catalysed by protoporphyrin/coproporphyrin ferrochelatase: MFUL124B02_09135.
* Aminofructose 6-phosphate <=> Iminoerythrose 4-phosphate. Aminofructose 6-phosphate + D-Ribose 5-phosphate <=> Iminoerythrose 4-phosphate + Sedoheptulose 7-phosphate (R06590, EC 2.2.1.1). Catalysed by transketolase: MFUL124B02_07600, MFUL124B02_07605, MFUL124B02_36000, MFUL124B02_42545.
* AMP <=> ADP. ATP + AMP <=> 2 ADP (R00127, EC 2.7.4.3). Catalysed by adenylate kinase: MFUL124B02_25070.
* IMP <=> 1-(5'-Phosphoribosyl)-5-formamido-4-imidazolecarboxamide. IMP + H2O <=> 1-(5'-Phosphoribosyl)-5-formamido-4-imidazolecarboxamide (R01127, EC 3.5.4.10). Catalysed by phosphoribosylaminoimidazolecarboxamide formyltransferase / IMP cyclohydrolase: purH (MFUL124B02_18320).
* IMP <=> Xanthosine 5'-phosphate. IMP + NAD+ + H2O <=> Xanthosine 5'-phosphate + NADH + H+ (R01130, EC 1.1.1.205). Catalysed by IMP dehydrogenase: MFUL124B02_22405.
* Xanthosine 5'-phosphate <=> Xanthine. Xanthosine 5'-phosphate + Diphosphate <=> Xanthine + 5-Phospho-alpha-D-ribose 1-diphosphate (R02142, EC 2.4.2.8). Catalysed by hypoxanthine phosphoribosyltransferase: MFUL124B02_30320.
* Xanthosine 5'-phosphate <=> Xanthosine. Xanthosine 5'-phosphate + H2O <=> Xanthosine + Orthophosphate (R02719, EC 3.1.3.5). Catalysed by 5'-nucleotidase: MFUL124B02_31345, MFUL124B02_31740, MFUL124B02_37175, MFUL124B02_37180; 5'/3'-nucleotidase: MFUL124B02_27060; 5'-nucleotidase / UDP-sugar diphosphatase: MFUL124B02_15645, MFUL124B02_16725, MFUL124B02_26630.
* Xanthosine <=> Xanthine. Xanthosine + Orthophosphate <=> Xanthine + alpha-D-Ribose 1-phosphate (R02297, EC 2.4.2.1). Catalysed by purine-nucleoside phosphorylase: deoD (MFUL124B02_14655).
* L-Asparagine <=> L-Aspartate. L-Asparagine + H2O <=> L-Aspartate + Ammonia (R00485, EC 3.5.1.1). Catalysed by L-asparaginase: ansB (MFUL124B02_13235), MFUL124B02_23060, MFUL124B02_31055; L-asparaginase / beta-aspartyl-peptidase: MFUL124B02_06780.
* Sulfate <=> Adenylyl sulfate. ATP + Sulfate <=> Diphosphate + Adenylyl sulfate (R00529, EC 2.7.7.4). Catalysed by sulfate adenylyltransferase subunit 1: MFUL124B02_14820; sulfate adenylyltransferase subunit 2: MFUL124B02_14825, MFUL124B02_24120.
* L-Asparagine <=> L-Aspartate. ATP + L-Aspartate + L-Glutamine + H2O <=> AMP + Diphosphate + L-Asparagine + L-Glutamate (R00578, EC 6.3.5.4). Catalysed by asparagine synthase (glutamine-hydrolysing): MFUL124B02_01750, MFUL124B02_17485.
* N-Acetylornithine <=> L-Ornithine. N-Acetylornithine + H2O <=> Acetate + L-Ornithine (R00669, EC 3.5.1.16). Catalysed by acetylornithine deacetylase: MFUL124B02_01510, MFUL124B02_05980, MFUL124B02_30525.
* Ethanol <=> Acetaldehyde. Ethanol + NADP+ <=> Acetaldehyde + NADPH + H+ (R00746, EC 1.1.1.2). Catalysed by alcohol dehydrogenase (NADP+): MFUL124B02_42320.
* Ethanol <=> Acetaldehyde. Ethanol + NAD+ <=> Acetaldehyde + NADH + H+ (R00754, EC 1.1.1.1). Catalysed by S-(hydroxymethyl)glutathione dehydrogenase / alcohol dehydrogenase: MFUL124B02_02340, MFUL124B02_20130; alcohol dehydrogenase, propanol-preferring: MFUL124B02_02730, MFUL124B02_21365.
* 5-Phosphoribosylamine <=> 5-Phospho-alpha-D-ribose 1-diphosphate. 5-Phosphoribosylamine + Diphosphate + L-Glutamate <=> L-Glutamine + 5-Phospho-alpha-D-ribose 1-diphosphate + H2O (R01072, EC 2.4.2.14). Catalysed by amidophosphoribosyltransferase: MFUL124B02_06430.
* L-Leucine <=> 4-Methyl-2-oxopentanoate. L-Leucine + H2O + NAD+ <=> 4-Methyl-2-oxopentanoate + Ammonia + NADH + H+ (R01088, EC 1.4.1.9). Catalysed by leucine dehydrogenase: MFUL124B02_06285.
* L-Leucine <=> 4-Methyl-2-oxopentanoate. L-Leucine + 2-Oxoglutarate <=> 4-Methyl-2-oxopentanoate + L-Glutamate (R01090, EC 2.6.1.42). Catalysed by branched-chain amino acid aminotransferase: MFUL124B02_18665.
* Butanoyl-CoA <=> Crotonoyl-CoA. Butanoyl-CoA + FAD <=> FADH2 + Crotonoyl-CoA (R01175, EC 1.3.3.6, 1.3.8.1, 1.3.8.7). Catalysed by acyl-CoA oxidase: MFUL124B02_06975, MFUL124B02_37155; butyryl-CoA dehydrogenase: MFUL124B02_22260, MFUL124B02_22265; acyl-CoA dehydrogenase: MFUL124B02_15155, MFUL124B02_19000, MFUL124B02_34280, MFUL124B02_34465.
* beta-D-Glucose <=> beta-D-Glucose 6-phosphate. ATP + beta-D-Glucose <=> ADP + beta-D-Glucose 6-phosphate (R01600, EC 2.7.1.2). Catalysed by glucokinase: MFUL124B02_06115, MFUL124B02_37710.
* Apo-[acyl-carrier protein] <=> Acyl-carrier protein. CoA + Apo-[acyl-carrier protein] <=> Adenosine 3',5'-bisphosphate + Acyl-carrier protein (R01625, EC 2.7.8.7). Catalysed by holo-[acyl-carrier protein] synthase: MFUL124B02_26590.
* alpha-D-Glucose <=> alpha-D-Glucose 6-phosphate. ATP + alpha-D-Glucose <=> ADP + alpha-D-Glucose 6-phosphate (R01786, EC 2.7.1.2). Catalysed by glucokinase: MFUL124B02_06115, MFUL124B02_37710.
* (S)-3-Hydroxybutanoyl-CoA <=> Acetoacetyl-CoA. (S)-3-Hydroxybutanoyl-CoA + NAD+ <=> Acetoacetyl-CoA + NADH + H+ (R01975, EC 1.1.1.35). Catalysed by 3-hydroxyacyl-CoA dehydrogenase / enoyl-CoA hydratase / 3-hydroxybutyryl-CoA epimerase: MFUL124B02_27375, fadJ (MFUL124B02_31800).
* N-Acetylornithine <=> N-Acetyl-L-glutamate 5-semialdehyde. N-Acetylornithine + 2-Oxoglutarate <=> N-Acetyl-L-glutamate 5-semialdehyde + L-Glutamate (R02283, EC 2.6.1.11). Catalysed by acetylornithine/N-succinyldiaminopimelate aminotransferase: MFUL124B02_13420, MFUL124B02_18795.
* Prunasin <=> Mandelonitrile. Prunasin + H2O <=> Mandelonitrile + D-Glucose (R02558, EC 3.2.1.21). Catalysed by beta-glucosidase: MFUL124B02_40770; beta-glucosidase: MFUL124B02_36535, MFUL124B02_37930.
* Long-chain acyl-CoA <=> Long-chain alcohol. Long-chain acyl-CoA + 2 NADPH + 2 H+ <=> Long-chain alcohol + 2 NADP+ + CoA (R10104, EC 1.2.1.84). Catalysed by alcohol-forming fatty acyl-CoA reductase: MFUL124B02_10185.
* Long-chain alcohol <=> Wax ester. Long-chain acyl-CoA + Long-chain alcohol <=> CoA + Wax ester (R13459, EC 2.3.1.75). Catalysed by wax synthase / diacylglycerol O-acyltransferase: MFUL124B02_06580.
* Prunasin <=> Amygdalin. Prunasin + D-Glucose <=> Amygdalin + H2O (R02985, EC 3.2.1.21). Catalysed by beta-glucosidase: MFUL124B02_40770; beta-glucosidase: MFUL124B02_36535, MFUL124B02_37930.
* (S)-3-Hydroxybutanoyl-CoA <=> Crotonoyl-CoA. (S)-3-Hydroxybutanoyl-CoA <=> Crotonoyl-CoA + H2O (R03026, EC 4.2.1.150, 4.2.1.17). Catalysed by enoyl-CoA hydratase: MFUL124B02_02320; short-chain-enoyl-CoA hydratase: MFUL124B02_17015, MFUL124B02_22250; 3-hydroxyacyl-CoA dehydrogenase / enoyl-CoA hydratase / 3-hydroxybutyryl-CoA epimerase: MFUL124B02_27375, fadJ.
* (S)-2-Methylbutanoyl-CoA <=> 2-Methylbut-2-enoyl-CoA. (S)-2-Methylbutanoyl-CoA + Acceptor <=> 2-Methylbut-2-enoyl-CoA + Reduced acceptor (R03172, EC 1.3.8.1, 1.3.8.7). Catalysed by butyryl-CoA dehydrogenase: MFUL124B02_22260, MFUL124B02_22265; acyl-CoA dehydrogenase: MFUL124B02_15155, MFUL124B02_19000, MFUL124B02_34280, MFUL124B02_34465.
* 5-Phosphoribosylamine <=> 5'-Phosphoribosylglycinamide. ATP + 5-Phosphoribosylamine + Glycine <=> ADP + Orthophosphate + 5'-Phosphoribosylglycinamide (R04144, EC 6.3.4.13). Catalysed by phosphoribosylamine---glycine ligase: MFUL124B02_18330.
* 5'-Phosphoribosylglycinamide <=> 5'-Phosphoribosyl-N-formylglycinamide. 10-Formyltetrahydrofolate + 5'-Phosphoribosylglycinamide <=> Tetrahydrofolate + 5'-Phosphoribosyl-N-formylglycinamide (R04325, EC 2.1.2.2). Catalysed by phosphoribosylglycinamide formyltransferase 1: MFUL124B02_16960.
* 5'-Phosphoribosyl-N-formylglycinamide <=> 2-(Formamido)-N1-(5'-phosphoribosyl)acetamidine. ATP + 5'-Phosphoribosyl-N-formylglycinamide + L-Glutamine + H2O <=> ADP + Orthophosphate + 2-(Formamido)-N1-(5'-phosphoribosyl)acetamidine + L-Glutamate (R04463, EC 6.3.5.3). Catalysed by phosphoribosylformylglycinamidine synthase: MFUL124B02_14940.
* 2-(Formamido)-N1-(5'-phosphoribosyl)acetamidine <=> Aminoimidazole ribotide. ATP + 2-(Formamido)-N1-(5'-phosphoribosyl)acetamidine <=> ADP + Orthophosphate + Aminoimidazole ribotide (R04208, EC 6.3.3.1). Catalysed by phosphoribosylformylglycinamidine cyclo-ligase: MFUL124B02_16965.
* Aminoimidazole ribotide <=> 5-Carboxyamino-1-(5-phospho-D-ribosyl)imidazole. ATP + Aminoimidazole ribotide + HCO3- <=> ADP + Orthophosphate + 5-Carboxyamino-1-(5-phospho-D-ribosyl)imidazole (R07404, EC 6.3.4.18). Catalysed by 5-(carboxyamino)imidazole ribonucleotide synthase: MFUL124B02_15965.
* 5-Carboxyamino-1-(5-phospho-D-ribosyl)imidazole <=> 1-(5-Phospho-D-ribosyl)-5-amino-4-imidazolecarboxylate (R07405, EC 5.4.99.18). Catalysed by 5-(carboxyamino)imidazole ribonucleotide mutase: MFUL124B02_15970.
* 1-(5-Phospho-D-ribosyl)-5-amino-4-imidazolecarboxylate <=> 1-(5'-Phosphoribosyl)-5-amino-4-(N-succinocarboxamide)-imidazole. ATP + 1-(5-Phospho-D-ribosyl)-5-amino-4-imidazolecarboxylate + L-Aspartate <=> ADP + Orthophosphate + 1-(5'-Phosphoribosyl)-5-amino-4-(N-succinocarboxamide)-imidazole (R04591, EC 6.3.2.6). Catalysed by phosphoribosylaminoimidazole-succinocarboxamide synthase: MFUL124B02_12755.
* 1-(5'-Phosphoribosyl)-5-amino-4-(N-succinocarboxamide)-imidazole <=> 1-(5'-Phosphoribosyl)-5-amino-4-imidazolecarboxamide. 1-(5'-Phosphoribosyl)-5-amino-4-(N-succinocarboxamide)-imidazole <=> Fumarate + 1-(5'-Phosphoribosyl)-5-amino-4-imidazolecarboxamide (R04559, EC 4.3.2.2). Catalysed by adenylosuccinate lyase: MFUL124B02_12750.
* 1-(5'-Phosphoribosyl)-5-amino-4-imidazolecarboxamide <=> 1-(5'-Phosphoribosyl)-5-formamido-4-imidazolecarboxamide. 10-Formyltetrahydrofolate + 1-(5'-Phosphoribosyl)-5-amino-4-imidazolecarboxamide <=> Tetrahydrofolate + 1-(5'-Phosphoribosyl)-5-formamido-4-imidazolecarboxamide (R04560, EC 2.1.2.3). Catalysed by phosphoribosylaminoimidazolecarboxamide formyltransferase / IMP cyclohydrolase: purH.
* (2S,3S)-3-Hydroxy-2-methylbutanoyl-CoA <=> 2-Methylacetoacetyl-CoA. (2S,3S)-3-Hydroxy-2-methylbutanoyl-CoA + NAD+ <=> 2-Methylacetoacetyl-CoA + NADH + H+ (R04203, EC 1.1.1.35). Catalysed by 3-hydroxyacyl-CoA dehydrogenase / enoyl-CoA hydratase / 3-hydroxybutyryl-CoA epimerase: MFUL124B02_27375, fadJ.
* (2S,3S)-3-Hydroxy-2-methylbutanoyl-CoA <=> 2-Methylbut-2-enoyl-CoA. (2S,3S)-3-Hydroxy-2-methylbutanoyl-CoA <=> 2-Methylbut-2-enoyl-CoA + H2O (R04204, EC 4.2.1.17). Catalysed by enoyl-CoA hydratase: MFUL124B02_02320; 3-hydroxyacyl-CoA dehydrogenase / enoyl-CoA hydratase / 3-hydroxybutyryl-CoA epimerase: MFUL124B02_27375, fadJ.
* 2-Octaprenyl-6-methoxy-1,4-benzoquinone <=> 2-Octaprenyl-3-methyl-6-methoxy-1,4-benzoquinone. 2-Octaprenyl-6-methoxy-1,4-benzoquinone + S-Adenosyl-L-methionine <=> 2-Octaprenyl-3-methyl-6-methoxy-1,4-benzoquinone + S-Adenosyl-L-homocysteine (R04990). Catalysed by demethylmenaquinone methyltransferase / 2-methoxy-6-polyprenyl-1,4-benzoquinol methylase: MFUL124B02_23790.
* Links Very-long-chain acyl-[acyl-carrier protein] and Very-long-chain trans-2-enoyl-[acyl-carrier protein]. Very-long-chain acyl-[acyl-carrier protein] + NAD+ <=> Very-long-chain trans-2-enoyl-[acyl-carrier protein] + NADH + H+ (R13265, EC 1.3.1.118). Catalysed by meromycolic acid enoyl-[acyl-carrier protein] reductase: MFUL124B02_34910.
* UDP-glucose <=> D-Glucose 1-phosphate. UTP + D-Glucose 1-phosphate <=> Diphosphate + UDP-glucose (R00289, EC 2.7.7.9). Catalysed by UTP--glucose-1-phosphate uridylyltransferase: MFUL124B02_07985.
* UDP-glucose <=> Amylose. UDP-glucose + Amylose <=> UDP + Amylose (R00292, EC 2.4.1.11). Catalysed by glycogen synthase: MFUL124B02_25405, MFUL124B02_27870.
* D-Fructose <=> D-Fructose 6-phosphate. ATP + D-Fructose <=> ADP + D-Fructose 6-phosphate (R00760, EC 2.7.1.4). Catalysed by fructokinase: MFUL124B02_19205.
* UDP-glucose <=> alpha,alpha'-Trehalose 6-phosphate. UDP-glucose + alpha-D-Glucose 6-phosphate <=> UDP + alpha,alpha'-Trehalose 6-phosphate (R02737, EC 2.4.1.15). Catalysed by trehalose 6-phosphate synthase/phosphatase: MFUL124B02_06970.
* alpha,alpha'-Trehalose 6-phosphate <=> alpha,alpha-Trehalose. alpha,alpha'-Trehalose 6-phosphate + H2O <=> alpha,alpha-Trehalose + Orthophosphate (R02778, EC 3.1.3.12). Catalysed by trehalose 6-phosphate synthase/phosphatase: MFUL124B02_06970.
* (S)-3-Methyl-2-oxopentanoic acid + Enzyme N6-(lipoyl)lysine <=> [Dihydrolipoyllysine-residue (2-methylpropanoyl)transferase] S-(2-methylbutanoyl)dihydrolipoyllysine + CO2 (R04225, EC 1.2.4.4). Catalysed by 2-oxoisovalerate dehydrogenase E1 component subunit alpha: MFUL124B02_27585; 2-oxoisovalerate dehydrogenase E1 component subunit beta: MFUL124B02_27590.
* Prephytoene diphosphate <=> all-trans-Phytoene + Diphosphate (R07270, EC 2.5.1.32). Catalysed by 15-cis-phytoene synthase: MFUL124B02_05130.
* Enzyme N6-(dihydrolipoyl)lysine + NAD+ <=> Enzyme N6-(lipoyl)lysine + NADH + H+ (R07618, EC 1.8.1.4). Catalysed by dihydrolipoyl dehydrogenase: MFUL124B02_25995.
* Long-chain acyl-[acyl-carrier protein] + NAD+ <=> Long-chain trans-2-enoyl-[acyl-carrier protein] + NADH + H+ (R13261, EC 1.3.1.118). Catalysed by meromycolic acid enoyl-[acyl-carrier protein] reductase: MFUL124B02_34910.

[Other genes on the map]
* MFUL124B02_16005: fatty acid synthesis protein PlsX [K03621; EC 2.3.1.274]
* MFUL124B02_28695: phosphate acyltransferase [K03621; EC 2.3.1.274]
* MFUL124B02_07575: hypothetical protein [K05828; EC 2.7.2.17, 2.7.2.19]
* MFUL124B02_07590: hypothetical protein [K05829; EC 1.2.1.103, 1.2.1.106]
* MFUL124B02_30545: N-acetyl-gamma-glutamyl-phosphate reductase [K05829; EC 1.2.1.103, 1.2.1.106]

[Modules complete in this genome]
* Cysteine biosynthesis, serine => cysteine (M00021)
* Tryptophan biosynthesis, chorismate => tryptophan (M00023)
* C10-C20 isoprenoid biosynthesis, bacteria (M00364)
* C10-C20 isoprenoid biosynthesis, archaea (M00365)
* Histidine biosynthesis, PRPP => histidine (M00026)
* Glyoxylate cycle (M00012)
* Threonine biosynthesis, aspartate => homoserine => threonine (M00018)
* Heme biosynthesis, plants and bacteria, glutamate => heme (M00121)
* C5 isoprenoid biosynthesis, mevalonate pathway (M00095)
* Lycopene biosynthesis, geranylgeranyl-PP => lycopene (M00097)
* Trehalose biosynthesis, D-glucose-1P => trehalose (M00565)
* dTDP-L-Rha biosynthesis, Glc-1P => dTDP-L-Rha (M00793)

[Related pathways]
* Glycolysis / Gluconeogenesis; Citrate cycle (TCA cycle); Pentose phosphate pathway; Ascorbate and aldarate metabolism; Steroid biosynthesis; Ubiquinone and other terpenoid-quinone biosynthesis; Arginine biosynthesis; Purine metabolism; Alanine, aspartate and glutamate metabolism; Glycine, serine and threonine metabolism; Monobactam biosynthesis; Cysteine and methionine metabolism; Valine, leucine and isoleucine degradation; Valine, leucine and isoleucine biosynthesis; Lysine biosynthesis; Penicillin and cephalosporin biosynthesis; Prodigiosin biosynthesis; Histidine metabolism; Tryptophan metabolism; Phenylalanine, tyrosine and tryptophan biosynthesis; Novobiocin biosynthesis; Cyanoamino acid metabolism; Starch and sucrose metabolism; Streptomycin biosynthesis; Polyketide sugar unit biosynthesis; Acarbose and validamycin biosynthesis; Glycerophospholipid metabolism; alpha-Linolenic acid metabolism; Glyoxylate and dicarboxylate metabolism; Butanoate metabolism; Riboflavin metabolism; Pantothenate and CoA biosynthesis; Porphyrin metabolism; Terpenoid backbone biosynthesis; Carotenoid biosynthesis; Sesquiterpenoid and triterpenoid biosynthesis; Biosynthesis of various antibiotics; Biosynthesis of various plant secondary metabolites; Biosynthesis of siderophore group nonribosomal peptides; Biosynthesis of vancomycin group antibiotics
